One subsystem of ShewyModel (benbowen/shewymodelfitness), a genome-scale metabolic model of Shewanella oneidensis MR-1: 68 reactions and 55 genes.

1. D-alanine-D-alanine ligase (reversible)
   2 D-Alanine + ATP ⇌ ADP + D-Alanyl-D-alanine + H+ + Phosphate  (C)
   Genes: GENE_ASSOCIATION: (SO2217)

2. UDP-N-acetylmuramoyl-L-alanyl-D-glutamyl-meso-2,6-diaminopimeloyl-D-alanyl-D-alanine synthetase, EC 6.3.2.10
   D-Alanyl-D-alanine + ATP + UDP-N-acetylmuramoyl-L-alanyl-D-gamma-glutamyl-meso-2,6-diaminopimelate → ADP + H+ + Phosphate + UDP-N-acetylmuramoyl-L-alanyl-D-glutamyl-meso-2,6-diaminopimeloyl-D-alanyl-D-alanine  (C)
   Genes: GENE_ASSOCIATION: (SO4223)

3. phospho-N-acetylmuramoyl-pentapeptide-transferase (meso-2,6-diaminopimelate), EC 2.7.8.13
   Undecaprenyl phosphate + UDP-N-acetylmuramoyl-L-alanyl-D-glutamyl-meso-2,6-diaminopimeloyl-D-alanyl-D-alanine → Undecaprenyl-diphospho-N-acetylmuramoyl-L-alanyl-D-glutamyl-meso-2,6-diaminopimeloyl-D-alanyl-D-alanine + UMP  (C)
   Genes: GENE_ASSOCIATION: (SO4222)

4. UDP-N-acetylglucosamine-N-acetylmuramyl-(pentapeptide)pyrophosphoryl-undecaprenol N-acetylglucosamine transferase, EC 2.4.1.227
   UDP-N-acetyl-D-glucosamine + Undecaprenyl-diphospho-N-acetylmuramoyl-L-alanyl-D-glutamyl-meso-2,6-diaminopimeloyl-D-alanyl-D-alanine → H+ + Undecaprenyl-diphospho-N-acetylmuramoyl-(N-acetylglucosamine)-L-alanyl-D-glutamyl-meso-2,6-diaminopimeloyl-D-alanyl-D-alanine + UDP  (C)
   Genes: GENE_ASSOCIATION: (SO4219)

5. Peptidoglycan subunit synthesis
   Undecaprenyl-diphospho-N-acetylmuramoyl-(N-acetylglucosamine)-L-alanyl-D-glutamyl-meso-2,6-diaminopimeloyl-D-alanyl-D-alanine [C] → Unnamed57 [E] + Peptidoglycan subunit of Escherichia coli [E] + Undecaprenyl diphosphate [C]
   Genes: GENE_ASSOCIATION:

6. Peptidoglyan subunit crosslinking reaction
   Peptidoglycan subunit of Escherichia coli → Unnamed9 + Peptidoglycan subunit crosslinked  (E)
   Genes: GENE_ASSOCIATION:

7. undecaprenyl-diphosphatase
   H2O + Undecaprenyl diphosphate → H+ + Phosphate + Undecaprenyl phosphate  (C)
   Genes: GENE_ASSOCIATION: (SO1293) or (SO4274)

8. glucosamine-1-phosphate N-acetyltransferase, EC 2.3.1.157, 2.3.1.4
   Acetyl-CoA + D-Glucosamine 1-phosphate → N-Acetyl-D-glucosamine 1-phosphate + CoA + H+  (C)
   Genes: GENE_ASSOCIATION: (SO4745)

9. UDP-N-acetylglucosamine diphosphorylase, EC 2.7.7.23
   N-Acetyl-D-glucosamine 1-phosphate + H+ + UTP → Diphosphate + UDP-N-acetyl-D-glucosamine  (C)
   Genes: GENE_ASSOCIATION: (SO4745)

10. UDP-N-acetylglucosamine 4-epimerase, EC 5.1.3.2, 5.1.3.7
   UDP-N-acetyl-D-glucosamine → UDP-N-acetyl-D-galactosamine  (C)
   Genes: GENE_ASSOCIATION: (SO3189)

11. LPS synthesis
   ADP-D-glycero-D-manno-heptose + ATP + Kdo8N-lipid (A) + UDP-N-acetyl-D-galactosamine + 3 UDPgalactose → 2 ADP + 6 H+ + lps (S. oneidensis MR-1) + 3 UDP + UMP  (C)
   Genes: GENE_ASSOCIATION: (SO4677)

12. UDP-N-acetyl-D-galactosamine dehydrogenase
   H2O + 2 NAD+ + UDP-N-acetyl-D-galactosamine → 3 H+ + 2 NADH + UDP-N-acetyl-D-galactosaminuronic acid  (C)
   Genes: GENE_ASSOCIATION: (SO3190)

13. UDP-N-acetylglucosamine acyltransferase, EC 2.3.1.129
   (3R)-3-Hydroxytetradecanoyl-[acyl-carrier protein] + UDP-N-acetyl-D-glucosamine ⇌ acyl carrier protein + UDP-3-O-(3-hydroxytetradecanoyl)-N-acetylglucosamine  (C)
   Genes: GENE_ASSOCIATION: (SO1641)

14. acyl-[acyl-carrier-protein] synthetase (n-C14:0)
   acyl carrier protein + ATP + Fatty acid (Iso-C14:0) → AMP + Iso-C14:0 ACP + Diphosphate  (C)
   Genes: GENE_ASSOCIATION: (SO0194)

15. Phosphatidic acid synthase (S. oneidensis)
   0.13 Iso-C17:0 ACP + 0.07 Iso-C13:0 ACP + 0.12 Iso-C14:0 ACP + 0.33 iso-C15:0 ACP + 0.15 Iso-C16:0 ACP + sn-Glycerol 3-phosphate + 0.38 Hexadecenoyl-ACP (n-C16:1ACP) + 0.03 heptadecanoyl-ACP (n-C17:0ACP) + 0.25 heptadecenoyl ACP (C17:1ACP) + 0.02 Octadecanoyl-ACP (n-C18:0ACP) + 0.25 Octadecenoyl-ACP (n-C18:1ACP) + 0.13 Palmitoyl-ACP (n-C16:0ACP) + 0.02 pentadecanoyl-ACP (n-C15:0ACP) + 0.12 pentadecenoyl-ACP (C15:1ACP) → 1,2-Diacyl-sn-glycerol 3-phosphate + 2 acyl carrier protein  (C)
   Genes: GENE_ASSOCIATION: (SO4602 and SO0567)

16. phosphatidate cytidylyltransferase
   1,2-Diacyl-sn-glycerol 3-phosphate + CTP + H+ ⇌ CDPdiacylglycerol + Diphosphate  (C)
   Genes: GENE_ASSOCIATION: (SO1634)

17. CDPdiacylglycerol:sn-glycerol-3-phosphate 3-phosphatidyltransferase
   CDPdiacylglycerol + sn-Glycerol 3-phosphate ⇌ CMP + H+ + Phosphatidylglycerophosphate  (C)
   Genes: GENE_ASSOCIATION: (SO1862)

18. Phosphatidylglycerophosphate phosphohydrolase
   H2O + Phosphatidylglycerophosphate → Phosphatidylglycerol + Phosphate  (C)
   Genes: GENE_ASSOCIATION: (SO3463) or (SO4335)

19. Phospholipase PG (S. oneidensis)
   H2O + Phosphatidylglycerol → acyl-glycerophosphoglycerol + 0.065 Fatty acid (Iso-C17:0) + 0.035 Iso-C13:0 + 0.06 Fatty acid (Iso-C14:0) + 0.165 Fatty acid (Iso-C15:0) + 0.075 Fatty acid (iso-C16:0) + H+ + 0.065 hexadecanoate (n-C16:0) + 0.19 hexadecenoate (n-C16:1) + 0.015 heptadecanoate (n-C17:0) + 0.125 heptadecenoate (n-C17:1) + 0.01 octadecanoate (n-C18:0) + 0.125 octadecenoate (n-C18:1) + 0.06 pentadecenoate (n-C15:1) + 0.01 pentadecanoate (n-C15:0)  (C)
   Genes: GENE_ASSOCIATION: (SO4525) or (SO2836)

20. acyl-[acyl-carrier-protein] synthetase (n-C17:0)
   acyl carrier protein + ATP + Fatty acid (Iso-C17:0) → AMP + Iso-C17:0 ACP + Diphosphate  (C)
   Genes: GENE_ASSOCIATION: (SO0194)

21. acyl-[acyl-carrier-protein] synthetase (n-C13:0), EC 6.2.1.
   acyl carrier protein + ATP + Iso-C13:0 → AMP + Iso-C13:0 ACP + Diphosphate  (C)
   Genes: GENE_ASSOCIATION: (SO0194)

22. acyl-[acyl-carrier-protein] synthetase (n-C15:0)
   acyl carrier protein + ATP + Fatty acid (Iso-C15:0) → AMP + iso-C15:0 ACP + Diphosphate  (C)
   Genes: GENE_ASSOCIATION: (SO0194)

23. acyl-[acyl-carrier-protein] synthetase (n-C16:0)
   acyl carrier protein + ATP + Fatty acid (iso-C16:0) → AMP + Iso-C16:0 ACP + Diphosphate  (C)
   Genes: GENE_ASSOCIATION: (SO0194)

24. acyl-[acyl-carrier-protein] synthetase  (n-C16:0), EC 6.2.1.20
   acyl carrier protein + ATP + hexadecanoate (n-C16:0) → AMP + Palmitoyl-ACP (n-C16:0ACP) + Diphosphate  (C)
   Genes: GENE_ASSOCIATION: (SO0194)

25. acyl-[acyl-carrier-protein] synthetase  (n-C16:1)
   acyl carrier protein + ATP + hexadecenoate (n-C16:1) → AMP + Hexadecenoyl-ACP (n-C16:1ACP) + Diphosphate  (C)
   Genes: GENE_ASSOCIATION: (SO0194)

26. acyl-[acyl-carrier-protein] synthetase (n-C17:0), EC 6.2.1.
   acyl carrier protein + ATP + heptadecanoate (n-C17:0) → AMP + heptadecanoyl-ACP (n-C17:0ACP) + Diphosphate  (C)
   Genes: GENE_ASSOCIATION: (SO0194)

27. acyl-[acyl-carrier-protein] synthetase (n-C17:1)
   acyl carrier protein + ATP + heptadecenoate (n-C17:1) → AMP + heptadecenoyl ACP (C17:1ACP) + Diphosphate  (C)
   Genes: GENE_ASSOCIATION: (SO0194)

28. acyl-[acyl-carrier-protein] synthetase (n-C18:0), EC 6.2.1.20
   acyl carrier protein + ATP + octadecanoate (n-C18:0) → AMP + Octadecanoyl-ACP (n-C18:0ACP) + Diphosphate  (C)
   Genes: GENE_ASSOCIATION: (SO0194)

29. acyl-[acyl-carrier-protein] synthetase  (n-C18:1)
   acyl carrier protein + ATP + octadecenoate (n-C18:1) → AMP + Octadecenoyl-ACP (n-C18:1ACP) + Diphosphate  (C)
   Genes: GENE_ASSOCIATION: (SO0194)

30. acyl-[acyl-carrier-protein] synthetase (n-C15:1)
   acyl carrier protein + ATP + pentadecenoate (n-C15:1) → AMP + pentadecenoyl-ACP (C15:1ACP) + Diphosphate  (C)
   Genes: GENE_ASSOCIATION: (SO0194)

31. acyl-[acyl-carrier-protein] synthetase (n-C15:0), EC 6.2.1.20
   acyl carrier protein + ATP + pentadecanoate (n-C15:0) → AMP + pentadecanoyl-ACP (n-C15:0ACP) + Diphosphate  (C)
   Genes: GENE_ASSOCIATION: (SO0194)

32. CDPdiacylglycerol-serine O-phosphatidyltransferase
   CDPdiacylglycerol + L-Serine ⇌ CMP + H+ + Phosphatidylserine  (C)
   Genes: GENE_ASSOCIATION: (SO2390) or (SO3575)

33. Phosphatidylserine decarboxylase
   H+ + Phosphatidylserine → CO2 + Phosphatidylethanolamine  (C)
   Genes: GENE_ASSOCIATION: (SO0590)

34. Phospholipase PE (S. oneidensis)
   H2O + Phosphatidylethanolamine → acyl-glycerophosphoethanolamine + 0.065 Fatty acid (Iso-C17:0) + 0.035 Iso-C13:0 + 0.06 Fatty acid (Iso-C14:0) + 0.165 Fatty acid (Iso-C15:0) + 0.075 Fatty acid (iso-C16:0) + H+ + 0.065 hexadecanoate (n-C16:0) + 0.19 hexadecenoate (n-C16:1) + 0.015 heptadecanoate (n-C17:0) + 0.125 heptadecenoate (n-C17:1) + 0.01 octadecanoate (n-C18:0) + 0.125 octadecenoate (n-C18:1) + 0.06 pentadecenoate (n-C15:1) + 0.01 pentadecanoate (n-C15:0)  (C)
   Genes: GENE_ASSOCIATION: (SO4525) or (SO2836)

35. phosphatidic acid phosphatase
   1,2-Diacyl-sn-glycerol 3-phosphate + H2O → 1,2-Diacylglycerol + Phosphate  (C)
   Genes: GENE_ASSOCIATION:

36. diacylglycerol kinase
   1,2-Diacylglycerol + ATP → 1,2-Diacyl-sn-glycerol 3-phosphate + ADP + H+  (C)
   Genes: GENE_ASSOCIATION: (SO2203)

37. UDP-3-0-acyl N-acetylglucosamine deacetylase, EC 3.5.1.108
   H2O + UDP-3-O-(3-hydroxytetradecanoyl)-N-acetylglucosamine → Acetate + UDP-3-O-(3-hydroxytetradecanoyl)-D-glucosamine  (C)
   Genes: GENE_ASSOCIATION: (SO4214)

38. UDP-3-O-(3-hydroxymyristoyl)glucosamine acyltransferase, EC 2.3.1.191
   (3R)-3-Hydroxytetradecanoyl-[acyl-carrier protein] + UDP-3-O-(3-hydroxytetradecanoyl)-D-glucosamine → acyl carrier protein + H+ + UDP-2,3-bis(3-hydroxytetradecanoyl)glucosamine  (C)
   Genes: GENE_ASSOCIATION: (SO1639)

39. Lipid A disaccaride synthase, EC 2.4.1.182
   2,3-Bis(3-hydroxytetradecanoyl)-beta-D-glucosaminyl 1-phosphate + UDP-2,3-bis(3-hydroxytetradecanoyl)glucosamine → H+ + Lipid A Disaccharide + UDP  (C)
   Genes: GENE_ASSOCIATION: (SO1642)

40. Tetraacyldisaccharide 4'kinase, EC 2.7.1.130
   ATP + Lipid A Disaccharide → ADP + H+ + 2,3-Bis(3-hydroxytetradecanoyl)-D-glucosaminyl-1,6-beta-D-2,3-bis(3-hydroxytetradecanoyl)-beta-D-glucosaminyl 1-phosphate  (C)
   Genes: GENE_ASSOCIATION: (SO2801)

41. 8-amino 3,8-dideoxy-D-manno-octulosonic acid transferase
   CMP-8-amino-3,8-dideoxy-D-manno-oct-2-ulosonic acid + 2,3-Bis(3-hydroxytetradecanoyl)-D-glucosaminyl-1,6-beta-D-2,3-bis(3-hydroxytetradecanoyl)-beta-D-glucosaminyl 1-phosphate → CMP + H+ + Kdo8N-lipid IV(A)  (C)
   Genes: GENE_ASSOCIATION: (SO4676)

42. Endotoxin Synthesis (lauroyl transferase)
   Dodecanoyl-ACP (n-C12:0ACP) + Kdo8N-lipid IV(A) → acyl carrier protein + Kdo8N-lipid IV(A) with laurate  (C)
   Genes: GENE_ASSOCIATION: (SO3746)

43. Endotoxin Synthesis (myristoyl transferase)
   Kdo8N-lipid IV(A) with laurate + Myristoyl-ACP (n-C14:0ACP) → acyl carrier protein + Kdo8N-lipid (A)  (C)
   Genes: GENE_ASSOCIATION: (SO2088)

44. UDP-sugar hydrolase, EC 3.6.1.54
   H2O + UDP-2,3-bis(3-hydroxytetradecanoyl)glucosamine → 2 H+ + 2,3-Bis(3-hydroxytetradecanoyl)-beta-D-glucosaminyl 1-phosphate + UMP  (C)
   Genes: GENE_ASSOCIATION: (SO1789)

45. UDP-N-acetylglucosamine 1-carboxyvinyltransferase, EC 2.5.1.7
   Phosphoenolpyruvate + UDP-N-acetyl-D-glucosamine → Phosphate + UDP-N-acetyl-3-O-(1-carboxyvinyl)-D-glucosamine  (C)
   Genes: GENE_ASSOCIATION: (SO3948)

46. UDP-N-acetylenolpyruvoylglucosamine reductase, EC 1.3.1.98
   H+ + NADPH + UDP-N-acetyl-3-O-(1-carboxyvinyl)-D-glucosamine → NADP+ + UDP-N-acetylmuramate  (C)
   Genes: GENE_ASSOCIATION: (SO0213)

47. UDP-N-acetylmuramoyl-L-alanine synthetase, EC 6.3.2.8
   L-Alanine + ATP + UDP-N-acetylmuramate → ADP + H+ + Phosphate + UDP-N-acetylmuramoyl-L-alanine  (C)
   Genes: GENE_ASSOCIATION: (SO4218)

48. UDP-N-acetylmuramoyl-L-alanyl-D-glutamate synthetase, EC 6.3.2.9
   ATP + D-Glutamate + UDP-N-acetylmuramoyl-L-alanine → ADP + H+ + Phosphate + UDP-N-acetylmuramoyl-L-alanyl-D-glutamate  (C)
   Genes: GENE_ASSOCIATION: (SO4221)

49. UDP-N-acetylmuramoyl-L-alanyl-D-glutamyl-meso-2,6-diaminopimelate synthetase, EC 6.3.2.13
   meso-2,6-Diaminoheptanedioate + ATP + UDP-N-acetylmuramoyl-L-alanyl-D-glutamate → ADP + H+ + Phosphate + UDP-N-acetylmuramoyl-L-alanyl-D-gamma-glutamyl-meso-2,6-diaminopimelate  (C)
   Genes: GENE_ASSOCIATION: (SO4224)

50. glucose-1-phosphate thymidylyltransferase
   dTTP + D-Glucose 1-phosphate + H+ → dTDPglucose + Diphosphate  (C)
   Genes: GENE_ASSOCIATION: (SO3186)

51. dTDPglucose 4,6-dehydratase, EC 4.2.1.46
   dTDPglucose → dTDP-4-dehydro-6-deoxy-D-glucose + H2O  (C)
   Genes: GENE_ASSOCIATION: (SO3188) or (SO3167)

52. dTDP-4-dehydrorhamnose 3,5-epimerase, EC 5.1.3.13
   dTDP-4-dehydro-6-deoxy-D-glucose ⇌ dTDP-4-dehydro-6-deoxy-L-mannose  (C)
   Genes: GENE_ASSOCIATION: (SO3160)

53. dTDP-4-dehydrorhamnose reductase, EC 1.1.1.133
   dTDP-6-deoxy-L-mannose + NADP+ ⇌ dTDP-4-dehydro-6-deoxy-L-mannose + H+ + NADPH  (C)
   Genes: GENE_ASSOCIATION: (SO1653)

54. glutamine-fructose-6-phosphate transaminase, EC 2.6.1.16
   D-Fructose 6-phosphate + L-Glutamine → D-Glucosamine 6-phosphate + L-Glutamate  (C)
   Genes: GENE_ASSOCIATION: (SO4741)

55. phosphoglucosamine mutase, EC 5.4.2.10
   D-Glucosamine 1-phosphate ⇌ D-Glucosamine 6-phosphate  (C)
   Genes: GENE_ASSOCIATION: (SO1199)

56. CMP-8-amino-3,8-dideoxy-D-manno-oct-2-ulosonic acid synthase
   CMP-3-deoxy-D-manno-octulosonate + L-Glutamate + NAD+ → 2-Oxoglutarate + CMP-8-amino-3,8-dideoxy-D-manno-oct-2-ulosonic acid + H+ + NADH  (C)
   Genes: GENE_ASSOCIATION:

57. glutamate racemase, EC 5.1.1.3
   D-Glutamate ⇌ L-Glutamate  (C)
   Genes: GENE_ASSOCIATION: (SO0207)

58. Glycerophosphodiester phosphodiesterase (Glycerophosphoethanolamine), EC 3.1.4.2, 3.1.4.46
   sn-Glycero-3-phosphoethanolamine + H2O → Ethanolamine + sn-Glycerol 3-phosphate + H+  (C)
   Genes: GENE_ASSOCIATION: (SO0587)

59. Glycerophosphodiester phosphodiesterase (Glycerophosphoglycerol), EC 3.1.4.46
   Glycerophosphoglycerol + H2O → sn-Glycerol 3-phosphate + Glycerol + H+  (C)
   Genes: GENE_ASSOCIATION: (SO0587)

60. 2-dehydro-3-deoxy-phosphooctonate aldolase, EC 2.5.1.55
   D-Arabinose 5-phosphate + H2O + Phosphoenolpyruvate → 3-Deoxy-D-manno-octulosonate 8-phosphate + Phosphate  (C)
   Genes: GENE_ASSOCIATION: (SO3827)

61. 3-deoxy-manno-octulosonate-8-phosphatase, EC 3.1.3.45
   H2O + 3-Deoxy-D-manno-octulosonate 8-phosphate → 3-Deoxy-D-manno-2-octulosonate + Phosphate  (C)
   Genes: GENE_ASSOCIATION: (SO3957)

62. 3-deoxy-manno-octulosonate cytidylyltransferase
   CTP + 3-Deoxy-D-manno-2-octulosonate → CMP-3-deoxy-D-manno-octulosonate + Diphosphate  (C)
   Genes: GENE_ASSOCIATION: (SO2478)

63. myo-inositol 1-phosphatase, EC 3.1.3.25
   H2O + 1D-myo-Inositol 1-phosphate → myo-Inositol + Phosphate  (C)
   Genes: GENE_ASSOCIATION: (SO2260)

64. sedoheptulose 7-phosphate isomerase, EC 5.3.1.28
   Sedoheptulose 7-phosphate ⇌ D-Glycero-D-manno-heptose 7-phosphate  (C)
   Genes: GENE_ASSOCIATION: (SO0298)

65. D-glycero-D-manno-heptose 7-phosphate kinase
   ATP + D-Glycero-D-manno-heptose 7-phosphate → ADP + D-Glycero-D-manno-heptose 1,7-bisphosphate + H+  (C)
   Genes: GENE_ASSOCIATION: (SO3745)

66. D-glycero-D-manno-heptose 1,7-bisphosphate phosphatase
   D-Glycero-D-manno-heptose 1,7-bisphosphate + H2O → D-Glycero-D-manno-heptose 1-phosphate + Phosphate  (C)
   Genes: GENE_ASSOCIATION: (SO2851)

67. D-glycero-D-manno-hepose 1-phosphate adenyltransferase, EC 2.7.7.70
   ATP + D-Glycero-D-manno-heptose 1-phosphate + H+ → ADP-D-glycero-D-manno-heptose + Diphosphate  (C)
   Genes: GENE_ASSOCIATION: (SO3745)

68. UDPglucose 6-dehydrogenase, EC 1.1.1.22
   H2O + 2 NAD+ + UDPglucose ⇌ 3 H+ + 2 NADH + UDP-D-glucuronate  (C)
   Genes: GENE_ASSOCIATION: (SO4687)

Subsystem: SUBSYSTEM: Cell Envelope Biosynthesis